# Cardiolipin Biosynthesis CL(16:0/18:1(9Z)/18:1(9Z)/20:0) (SMP0081016, PW082032)

Organism: Arabidopsis thaliana
Category: Metabolite Pathway / Metabolic

## Reactions
1. NADH + Dihydroxyacetone phosphate + Hydrogen Ion => NAD + Glycerol 3-phosphate; catalyst: Glycerol-3-phosphate dehydrogenase [NAD(+)], chloroplastic (DHAPRD)
2. Palmityl-CoA + Glycerol 3-phosphate => Coenzyme A + LPA(16:0/0:0); catalyst: glycerol-3-phosphate acyltransferase 1 (GPAT1)
3. Oleoyl-CoA + LPA(16:0/0:0) => Coenzyme A + PA(16:0/18:1(9Z)); catalyst: 1-acyl-sn-glycerol-3-phosphate acyltransferase 3 (LPAT3)
4. Transport: PA(16:0/18:1(9Z)) [Mitochondrial Outer Membrane] => PA(16:0/18:1(9Z)) [Mitochondrial Inner Membrane]
5. PA(16:0/18:1(9Z)) + Cytidine triphosphate => CDP-DG(16:0/18:1(9Z)) + Pyrophosphate; catalyst: Phosphatidate cytidylyltransferase 1 (CDS1); EC 2.7.7.41
6. CDP-DG(16:0/18:1(9Z)) + Glycerol 3-phosphate => Cytidine monophosphate + PGP(16:0/18:1(9Z)); catalyst: CDP-diacylglycerol--glycerol-3-phosphate 3-phosphatidyltransferase 1, chloroplastic (PGP1); EC 2.7.8.5
7. Water + PGP(16:0/18:1(9Z)) => PG(16:0/18:1(9Z)) + Phosphate; catalyst: Putative dual specificity protein phosphatase DSP8 (AT2G35680)
8. CDP-DG(18:1(9Z)/20:0) + PG(16:0/18:1(9Z)) => Cytidine monophosphate + CL(16:0/18:1(9Z)/18:1(9Z)/20:0); catalyst: Cardiolipin synthase (CMP-forming), mitochondrial (CLS)

## Linked pathways
Glycolysis via Dihydroxyacetone phosphate

## Proteins
Cardiolipin synthase (CMP-forming), mitochondrial (CLS, Q93YW7); Phosphatidate cytidylyltransferase 1 (CDS1, O04928); 1-acyl-sn-glycerol-3-phosphate acyltransferase 3 (LPAT3, Q9SYC8); Putative dual specificity protein phosphatase DSP8 (AT2G35680, Q9ZQP1); glycerol-3-phosphate acyltransferase 1 (GPAT1, Q9SHJ5); CDP-diacylglycerol--glycerol-3-phosphate 3-phosphatidyltransferase 1, chloroplastic (PGP1, O80952); Glycerol-3-phosphate dehydrogenase [NAD(+)] 1, chloroplastic (DHAPRD, Q9SCX9)

## Metabolites
CDP-DG(16:0/18:1(9Z)); CDP-DG(18:1(9Z)/20:0); CL(16:0/18:1(9Z)/18:1(9Z)/20:0); Coenzyme A; Cytidine monophosphate; Cytidine triphosphate; Dihydroxyacetone phosphate; Glycerol 3-phosphate; Hydrogen Ion; LPA(16:0/0:0); NAD; NADH; Oleoyl-CoA; PA(16:0/18:1(9Z)); PG(16:0/18:1(9Z)); PGP(16:0/18:1(9Z)); Palmityl-CoA; Phosphate; Pyrophosphate; Water

## Description
Cardiolipin (CL) is an important component of the inner mitochondrial membrane, and it is essential for the optimal function of numerous enzymes that are involved in mitochondrial energy metabolism (Wikipedia). Cardiolipin biosynthesis occurs mainly in the mitochondria. All membrane-localized enzymes are coloured dark green in the image. First, dihydroxyacetone phosphate (or glycerone phosphate) from glycolysis is used by the chloroplastic enzyme glycerol-3-phosphate dehydrogenase [NAD(+)] to synthesize sn-glycerol 3-phosphate. Second, the mitochondrial enzyme glycerol-3-phosphate acyltransferase esterifies an acyl-group to the sn-1 position of sn-glycerol 3-phosphate to form 1-acyl-sn-glycerol 3-phosphate (lysophosphatidic acid or LPA). Third, the enzyme 1-acyl-sn-glycerol-3-phosphate acyltransferase converts LPA into phosphatidic acid (PA or 1,2-diacyl-sn-glycerol 3-phosphate) by esterifying an acyl-group to the sn-2 position of the glycerol backbone. PA is then transferred to the inner mitochondrial membrane to continue cardiolipin synthesis. Fourth, magnesium-dependent phosphatidate cytidylyltransferase catalyzes the conversion of PA into CDP-diacylglycerol. Fifth, CDP-diacylglycerol--glycerol-3-phosphate 3-phosphatidyltransferase synthesizes phosphatidylglycerophosphate (PGP). Sixth, phosphatidylglycerophosphatase and protein-tyrosine phosphatase dephosphorylates PGP to form phosphatidylglycerol (PG). Last, cardiolipin synthase catalyzes the synthesis of cardiolipin by transferring a phosphatidyl group from a second CDP-diacylglycerol to PG. It requires a divalent metal cation cofactor.

## References
PMID 22409430, PMID 22303259, PMID 9628582, PMID 27862469, PMID 14593172, PMID 12897259, PMID 11130712, PMID 14993207, PMID 9085581, PMID 12068104, PMID 10617197